One subsystem of SalbSEED (Salb-GEM), a genome-scale metabolic model of Streptomyces albus J1074: 5 reactions and 3 genes.
The model file names no subsystems; reactions are grouped by the subsystem or pathway that their identifiers have in BiGG, VMH, KEGG or MetaCyc, so a group may be only a fragment of its pathway.

1. S-adenosyl-L-methionine:(S)-coclaurine-N-methyltransferase, EC 2.1.1.115, 2.1.1.140
   S-Adenosyl-L-methionine + (S)-Coclaurine <=> S-Adenosyl-homocysteine + H+ + (S)-N-Methylcoclaurine  (cytosol_0)
   Genes: XNR_2073

2. (S)-Tetrahydrocolumbamine:oxigen oxidoreductase, EC 1.3.3.8
   2 O2 + H+ + Isocorypalmine <=> 2 H2O2 + Columbamine  (cytosol_0)
   Genes: XNR_5369

3. reticuline NADP plus oxidoreductase c, EC 1.5.1.27
   NADPH + 1,2-Dehydroreticuline <=> NADP + (R)-Reticuline  (cytosol_0)
   Genes: XNR_3701

4. tetrahydropalmatine:oxygen oxidoreductase, EC 1.3.3.8
   2 O2 + H+ + Tetrahydropalmatine <=> 2 H2O2 + Palmatine  (cytosol_0)
   Genes: XNR_5369

5. (S)-Tetrahydroberberine:oxigen oxidoreductase, EC 1.3.3.8
   2 O2 + H+ + (S)-Canadine <=> 2 H2O2 + Berberine  (cytosol_0)
   Genes: XNR_5369

Subsystem: Isoquinoline alkaloid biosynthesis